Glycerophospholipid metabolism in Homo sapiens (part 2 of 3)
Subsystem of Model Exported from COBRA Toolbox (h-escoffier/MetabolicMediaLibrary), a genome-scale metabolic model of Homo sapiens. It holds 316 reactions and 164 genes.

- Phosphatidylcholine + N-Acylsphingosine -> Diglyceride + Sm (D18:1/21:0), Sphingomyelin in the cytoplasm. Sphingomyelin Synthase, Formation of Sm (D18:1/21:0) (EC 2.7.8.27), encoded by SGMS1 or SGMS2. Sphingomyelins are synthesized by the transfer of phosphorylcholine from phosphatidylcholine to a ceramide in a reaction catalyzed by sphingomyelin synthase.
- Phosphatidylcholine + N-Acylsphingosine -> Diglyceride + Sm (D18:1/22:1), Sphingomyelin in the cytoplasm. Sphingomyelin Synthase, Formation of Sm (D18:1/22:1) (EC 2.7.8.27), encoded by SGMS1 or SGMS2. Sphingomyelins are synthesized by the transfer of phosphorylcholine from phosphatidylcholine to a ceramide in a reaction catalyzed by sphingomyelin synthase.
- Phosphatidylcholine + N-Acylsphingosine -> Diglyceride + Sm (D18:1/22:0), Sphingomyelin in the cytoplasm. Sphingomyelin Synthase, Formation of Sm (D18:1/22:0) (EC 2.7.8.27), encoded by SGMS1 or SGMS2. Sphingomyelins are synthesized by the transfer of phosphorylcholine from phosphatidylcholine to a ceramide in a reaction catalyzed by sphingomyelin synthase.
- Phosphatidylcholine + N-Acylsphingosine -> Diglyceride + Sm (D18:1/23:0), Sphingomyelin in the cytoplasm. Sphingomyelin Synthase, Formation of Sm (D18:1/23:0) (EC 2.7.8.27), encoded by SGMS1 or SGMS2. Sphingomyelins are synthesized by the transfer of phosphorylcholine from phosphatidylcholine to a ceramide in a reaction catalyzed by sphingomyelin synthase.
- Phosphatidylcholine + N-Acylsphingosine -> Diglyceride + Sm (D18:0/24:1), Sphingomyelin in the cytoplasm. Sphingomyelin Synthase, Formation of Sm (D18:0/24:1) (EC 2.7.8.27), encoded by SGMS1 or SGMS2. Sphingomyelins are synthesized by the transfer of phosphorylcholine from phosphatidylcholine to a ceramide in a reaction catalyzed by sphingomyelin synthase.
- Phosphatidylcholine + N-Acylsphingosine -> Diglyceride + Sm (D18:0/24:0), Sphingomyelin in the cytoplasm. Sphingomyelin Synthase, Formation of Sm (D18:0/24:0) (EC 2.7.8.27), encoded by SGMS1 or SGMS2. Sphingomyelins are synthesized by the transfer of phosphorylcholine from phosphatidylcholine to a ceramide in a reaction catalyzed by sphingomyelin synthase.
- Phosphatidylcholine + N-Acylsphingosine -> Diglyceride + Sm (D18:0/25:0), Sphingomyelin in the cytoplasm. Sphingomyelin Synthase, Formation of Sm (D18:0/24:0) (EC 2.7.8.27), encoded by SGMS1 or SGMS2. Sphingomyelins are synthesized by the transfer of phosphorylcholine from phosphatidylcholine to a ceramide in a reaction catalyzed by sphingomyelin synthase.
- Phosphatidylcholine + N-Acylsphingosine -> Diglyceride + Sm (D18:1/15:0), Sphingomyelin in the cytoplasm. Sphingomyelin Synthase, Formation of Sm (D18:1/15:0) (EC 2.7.8.27), encoded by SGMS1 or SGMS2. Sphingomyelins are synthesized by the transfer of phosphorylcholine from phosphatidylcholine to a ceramide in a reaction catalyzed by sphingomyelin synthase.
- Phosphatidylcholine + N-Acylsphingosine -> Diglyceride + Sm (D18:1/16:1), Sphingomyelin in the cytoplasm. Sphingomyelin Synthase, Formation of Sm (D18:1/16:1) (EC 2.7.8.27), encoded by SGMS1 or SGMS2. Sphingomyelins are synthesized by the transfer of phosphorylcholine from phosphatidylcholine to a ceramide in a reaction catalyzed by sphingomyelin synthase.
- Phosphatidylcholine + N-Acylsphingosine -> Diglyceride + Sm (D18:1/16:0), Sphingomyelin in the cytoplasm. Sphingomyelin Synthase, Formation of Sm (D18:1/16:0) (EC 2.7.8.27), encoded by SGMS1 or SGMS2. Sphingomyelins are synthesized by the transfer of phosphorylcholine from phosphatidylcholine to a ceramide in a reaction catalyzed by sphingomyelin synthase.
- Phosphatidylcholine + N-Acylsphingosine -> Diglyceride + Sm (D18:1/17:0), Sphingomyelin in the cytoplasm. Sphingomyelin Synthase, Formation of Sm (D18:1/17:0) (EC 2.7.8.27), encoded by SGMS1 or SGMS2. Sphingomyelins are synthesized by the transfer of phosphorylcholine from phosphatidylcholine to a ceramide in a reaction catalyzed by sphingomyelin synthase.
- Phosphatidylcholine + N-Acylsphingosine -> Diglyceride + Sm (D18:1/18:0), Sphingomyelin in the cytoplasm. Sphingomyelin Synthase, Formation of Sm (D18:1/18:0) (EC 2.7.8.27), encoded by SGMS1 or SGMS2. Sphingomyelins are synthesized by the transfer of phosphorylcholine from phosphatidylcholine to a ceramide in a reaction catalyzed by sphingomyelin synthase.
- Phosphatidylcholine + N-Acylsphingosine -> Diglyceride + Sm (D18:1/18:1), Sphingomyelin in the cytoplasm. Sphingomyelin Synthase, Formation of Sm (D18:1/18:1) (EC 2.7.8.27), encoded by SGMS1 or SGMS2. Sphingomyelins are synthesized by the transfer of phosphorylcholine from phosphatidylcholine to a ceramide in a reaction catalyzed by sphingomyelin synthase.
- Phosphatidylcholine + N-Acylsphingosine -> Diglyceride + Sm (D18:1/20:1), Sphingomyelin in the cytoplasm. Sphingomyelin Synthase, Formation of Sm (D18:1/20:1) (EC 2.7.8.27), encoded by SGMS1 or SGMS2. Sphingomyelins are synthesized by the transfer of phosphorylcholine from phosphatidylcholine to a ceramide in a reaction catalyzed by sphingomyelin synthase.
- Phosphatidylcholine + N-Acylsphingosine -> Diglyceride + Sm (D18:1/20:0), Sphingomyelin in the cytoplasm. Sphingomyelin Synthase, Formation of Sm (D18:1/20:0) (EC 2.7.8.27), encoded by SGMS1 or SGMS2. Sphingomyelins are synthesized by the transfer of phosphorylcholine from phosphatidylcholine to a ceramide in a reaction catalyzed by sphingomyelin synthase.
- H2O + Phosphatidylcholine -> H+ + R Total 2 Position + 1-Myristoylglycerophosphocholine in the cytoplasm. Formation of 1-Myristoylglycerophosphocholine by Phospholipase A2 (EC 3.1.1.4), encoded by PLA2G6 or PLA2G2A or PLA2G6 or PLA2G3 or PLA2G4A or PLA2G12A or PLA2G5 or PLA2G2F or PLA2G4B or PLA2G4E. PMID 19570538, 18220755. Lysophopshatidyl-choline (LPC) is derived from polar surface phosphatidylcholine (PC) of lipoproteins or from cell membrane-derived PC as a result of phospholipase A2 (PLA2) [8,9]. There is also a phospholipase A1 (PLA1), which is able to cleave the sn-1 ester bond [10]. Appreciable amounts of LPC are either formed in plasma by endothelial lipase [10] or by lecithin-cholesterol acyltransferase (LCAT) secreted from the liver to catalyse the transfer of fatty acids, preferentially linoleate which is in sn-2 position of phosphatidylcholine, to free cholesterol in plasma for the formation of chole
- H2O + Phosphatidylcholine -> H+ + R Total 2 Position + 1-Oleoylglycerophosphocholine (Delta 9) in the cytoplasm. Formation of 1-Oleoylglycerophosphocholine (Delta 9) by Phospholipase A2 (EC 3.1.1.4), encoded by PLA2G6 or PLA2G2A or PLA2G6 or PLA2G3 or PLA2G4A or PLA2G12A or PLA2G5 or PLA2G2F or PLA2G4B or PLA2G4E. PMID 19570538, 18220755. Lysophopshatidyl-choline (LPC) is derived from polar surface phosphatidylcholine (PC) of lipoproteins or from cell membrane-derived PC as a result of phospholipase A2 (PLA2) [8,9]. There is also a phospholipase A1 (PLA1), which is able to cleave the sn-1 ester bond [10]. Appreciable amounts of LPC are either formed in plasma by endothelial lipase [10] or by lecithin-cholesterol acyltransferase (LCAT) secreted from the liver to catalyse the transfer of fatty acids, preferentially linoleate which is in sn-2 position of phosphatidylcholine, to free cholesterol in plasma for the formation of chole
- H2O + Phosphatidylcholine -> H+ + R Total 2 Position + 1-Palmitoleoylglycerophosphocholine (Delta 9) in the cytoplasm. Formation of 1-Palmitoleoylglycerophosphocholine (Delta 9) by Phospholipase A2 (EC 3.1.1.4), encoded by PLA2G6 or PLA2G2A or PLA2G6 or PLA2G3 or PLA2G4A or PLA2G12A or PLA2G5 or PLA2G2F or PLA2G4B or PLA2G4E. PMID 19570538, 18220755. Lysophopshatidyl-choline (LPC) is derived from polar surface phosphatidylcholine (PC) of lipoproteins or from cell membrane-derived PC as a result of phospholipase A2 (PLA2) [8,9]. There is also a phospholipase A1 (PLA1), which is able to cleave the sn-1 ester bond [10]. Appreciable amounts of LPC are either formed in plasma by endothelial lipase [10] or by lecithin-cholesterol acyltransferase (LCAT) secreted from the liver to catalyse the transfer of fatty acids, preferentially linoleate which is in sn-2 position of phosphatidylcholine, to free cholesterol in plasma for the formation of chole
- H2O + Phosphatidylcholine -> H+ + R Total 2 Position + 1-Palmitoylglycerophosphocholine in the cytoplasm. Formation of 1-Palmitoylglycerophosphocholine by Phospholipase A2 (EC 3.1.1.4), encoded by PLA2G6 or PLA2G2A or PLA2G6 or PLA2G3 or PLA2G4A or PLA2G12A or PLA2G5 or PLA2G2F or PLA2G4B or PLA2G4E. PMID 19570538, 18220755. Lysophopshatidyl-choline (LPC) is derived from polar surface phosphatidylcholine (PC) of lipoproteins or from cell membrane-derived PC as a result of phospholipase A2 (PLA2) [8,9]. There is also a phospholipase A1 (PLA1), which is able to cleave the sn-1 ester bond [10]. Appreciable amounts of LPC are either formed in plasma by endothelial lipase [10] or by lecithin-cholesterol acyltransferase (LCAT) secreted from the liver to catalyse the transfer of fatty acids, preferentially linoleate which is in sn-2 position of phosphatidylcholine, to free cholesterol in plasma for the formation of chole
- H2O + Phosphatidylcholine -> H+ + R Total 2 Position + 1-Stearoylglycerophosphocholine in the cytoplasm. Formation of 1-Stearoylglycerophosphocholine by Phospholipase A2 (EC 3.1.1.4), encoded by PLA2G6 or PLA2G2A or PLA2G6 or PLA2G3 or PLA2G4A or PLA2G12A or PLA2G5 or PLA2G2F or PLA2G4B or PLA2G4E. PMID 19570538, 18220755. Lysophopshatidyl-choline (LPC) is derived from polar surface phosphatidylcholine (PC) of lipoproteins or from cell membrane-derived PC as a result of phospholipase A2 (PLA2) [8,9]. There is also a phospholipase A1 (PLA1), which is able to cleave the sn-1 ester bond [10]. Appreciable amounts of LPC are either formed in plasma by endothelial lipase [10] or by lecithin-cholesterol acyltransferase (LCAT) secreted from the liver to catalyse the transfer of fatty acids, preferentially linoleate which is in sn-2 position of phosphatidylcholine, to free cholesterol in plasma for the formation of chole
- H2O + Phosphatidylcholine -> H+ + R Total 2 Position + 2-Linoleoylglycerophosphocholine in the cytoplasm. Formation of 2-Linoleoylglycerophosphocholine by Phospholipase A2 (EC 3.1.1.4), encoded by PLA2G6 or PLA2G2A or PLA2G6 or PLA2G3 or PLA2G4A or PLA2G12A or PLA2G5 or PLA2G2F or PLA2G4B or PLA2G4E. PMID 19570538, 18220755. Lysophopshatidyl-choline (LPC) is derived from polar surface phosphatidylcholine (PC) of lipoproteins or from cell membrane-derived PC as a result of phospholipase A2 (PLA2) [8,9]. There is also a phospholipase A1 (PLA1), which is able to cleave the sn-1 ester bond [10]. Appreciable amounts of LPC are either formed in plasma by endothelial lipase [10] or by lecithin-cholesterol acyltransferase (LCAT) secreted from the liver to catalyse the transfer of fatty acids, preferentially linoleate which is in sn-2 position of phosphatidylcholine, to free cholesterol in plasma for the formation of chole
- H2O + Phosphatidylcholine -> H+ + R Total 2 Position + 2-Oleoylglycerophosphocholine in the cytoplasm. Formation of 2-Oleoylglycerophosphocholine by Phospholipase A2 (EC 3.1.1.4), encoded by PLA2G6 or PLA2G2A or PLA2G6 or PLA2G3 or PLA2G4A or PLA2G12A or PLA2G5 or PLA2G2F or PLA2G4B or PLA2G4E. PMID 19570538, 18220755. Lysophopshatidyl-choline (LPC) is derived from polar surface phosphatidylcholine (PC) of lipoproteins or from cell membrane-derived PC as a result of phospholipase A2 (PLA2) [8,9]. There is also a phospholipase A1 (PLA1), which is able to cleave the sn-1 ester bond [10]. Appreciable amounts of LPC are either formed in plasma by endothelial lipase [10] or by lecithin-cholesterol acyltransferase (LCAT) secreted from the liver to catalyse the transfer of fatty acids, preferentially linoleate which is in sn-2 position of phosphatidylcholine, to free cholesterol in plasma for the formation of chole
- H2O + Phosphatidylcholine -> H+ + R Total 2 Position + 2-Palmitoylglycerophosphocholine in the cytoplasm. Formation of 2-Palmitoylglycerophosphocholine by Phospholipase A2 (EC 3.1.1.4), encoded by PLA2G6 or PLA2G2A or PLA2G6 or PLA2G3 or PLA2G4A or PLA2G12A or PLA2G5 or PLA2G2F or PLA2G4B or PLA2G4E. PMID 19570538, 18220755. Lysophopshatidyl-choline (LPC) is derived from polar surface phosphatidylcholine (PC) of lipoproteins or from cell membrane-derived PC as a result of phospholipase A2 (PLA2) [8,9]. There is also a phospholipase A1 (PLA1), which is able to cleave the sn-1 ester bond [10]. Appreciable amounts of LPC are either formed in plasma by endothelial lipase [10] or by lecithin-cholesterol acyltransferase (LCAT) secreted from the liver to catalyse the transfer of fatty acids, preferentially linoleate which is in sn-2 position of phosphatidylcholine, to free cholesterol in plasma for the formation of chole
- H2O + Phosphatidylcholine -> H+ + R Total 2 Position + 2-Stearoylglycerophosphocholine in the cytoplasm. Formation of 2-Stearoylglycerophosphocholine by Phospholipase A2 (EC 3.1.1.4), encoded by PLA2G6 or PLA2G2A or PLA2G6 or PLA2G3 or PLA2G4A or PLA2G12A or PLA2G5 or PLA2G2F or PLA2G4B or PLA2G4E. PMID 19570538, 18220755. Lysophopshatidyl-choline (LPC) is derived from polar surface phosphatidylcholine (PC) of lipoproteins or from cell membrane-derived PC as a result of phospholipase A2 (PLA2) [8,9]. There is also a phospholipase A1 (PLA1), which is able to cleave the sn-1 ester bond [10]. Appreciable amounts of LPC are either formed in plasma by endothelial lipase [10] or by lecithin-cholesterol acyltransferase (LCAT) secreted from the liver to catalyse the transfer of fatty acids, preferentially linoleate which is in sn-2 position of phosphatidylcholine, to free cholesterol in plasma for the formation of chole
- H2O + Phosphatidylcholine -> H+ + R Total 2 Position + 1-Pentadecanoylglycerophosphocholine, Sn1-Lpc (15:0) in the cytoplasm. Formation of 1-Pentadecanoylglycerophosphocholine, Sn1-Lpc (15:0) by Phospholipase A2 (EC 3.1.1.4), encoded by PLA2G6 or PLA2G2A or PLA2G6 or PLA2G3 or PLA2G4A or PLA2G12A or PLA2G5 or PLA2G2F or PLA2G4B or PLA2G4E. PMID 19570538, 18220755. Lysophopshatidyl-choline (LPC) is derived from polar surface phosphatidylcholine (PC) of lipoproteins or from cell membrane-derived PC as a result of phospholipase A2 (PLA2) [8,9]. There is also a phospholipase A1 (PLA1), which is able to cleave the sn-1 ester bond [10]. Appreciable amounts of LPC are either formed in plasma by endothelial lipase [10] or by lecithin-cholesterol acyltransferase (LCAT) secreted from the liver to catalyse the transfer of fatty acids, preferentially linoleate which is in sn-2 position of phosphatidylcholine, to free cholesterol in plasma for the formation of chole
- H2O + Phosphatidylcholine -> H+ + R Total 2 Position + 1-Arachidonoyl-Glycero-3-Phosphocholine in the cytoplasm. Formation of 1-Arachidonoyl-Glycero-3-Phosphocholine by Phospholipase A2 (EC 3.1.1.4), encoded by PLA2G6 or PLA2G2A or PLA2G6 or PLA2G3 or PLA2G4A or PLA2G12A or PLA2G5 or PLA2G2F or PLA2G4B or PLA2G4E. PMID 19570538, 18220755. Lysophopshatidyl-choline (LPC) is derived from polar surface phosphatidylcholine (PC) of lipoproteins or from cell membrane-derived PC as a result of phospholipase A2 (PLA2) [8,9]. There is also a phospholipase A1 (PLA1), which is able to cleave the sn-1 ester bond [10]. Appreciable amounts of LPC are either formed in plasma by endothelial lipase [10] or by lecithin-cholesterol acyltransferase (LCAT) secreted from the liver to catalyse the transfer of fatty acids, preferentially linoleate which is in sn-2 position of phosphatidylcholine, to free cholesterol in plasma for the formation of chole
- H2O + Phosphatidylcholine -> H+ + R Total 2 Position + 1-Octadeca-Trienoylglycerophosphocholine, Sn1-Lpc (18:3, Delta 9, 12, 15) in the cytoplasm. Formation of 1-Octadeca-Trienoylglycerophosphocholine, Sn1-Lpc (18:3, Delta 9, 12, 15) by Phospholipase A2 (EC 3.1.1.4), encoded by PLA2G6 or PLA2G2A or PLA2G6 or PLA2G3 or PLA2G4A or PLA2G12A or PLA2G5 or PLA2G2F or PLA2G4B or PLA2G4E. PMID 19570538, 18220755. Lysophopshatidyl-choline (LPC) is derived from polar surface phosphatidylcholine (PC) of lipoproteins or from cell membrane-derived PC as a result of phospholipase A2 (PLA2) [8,9]. There is also a phospholipase A1 (PLA1), which is able to cleave the sn-1 ester bond [10]. Appreciable amounts of LPC are either formed in plasma by endothelial lipase [10] or by lecithin-cholesterol acyltransferase (LCAT) secreted from the liver to catalyse the transfer of fatty acids, preferentially linoleate which is in sn-2 position of phosphatidylcholine, to free cholesterol in plasma for the formation of chole
- H2O + Phosphatidylcholine -> H+ + R Total 2 Position + 1-Octadeca-Trienoylglycerophosphocholine, Sn1-Lpc (18:3, Delta 6, 9, 12) in the cytoplasm. Formation of 1-Octadeca-Trienoylglycerophosphocholine, Sn1-Lpc (18:3, Delta 6, 9, 12) by Phospholipase A2 (EC 3.1.1.4), encoded by PLA2G6 or PLA2G2A or PLA2G6 or PLA2G3 or PLA2G4A or PLA2G12A or PLA2G5 or PLA2G2F or PLA2G4B or PLA2G4E. PMID 19570538, 18220755. Lysophopshatidyl-choline (LPC) is derived from polar surface phosphatidylcholine (PC) of lipoproteins or from cell membrane-derived PC as a result of phospholipase A2 (PLA2) [8,9]. There is also a phospholipase A1 (PLA1), which is able to cleave the sn-1 ester bond [10]. Appreciable amounts of LPC are either formed in plasma by endothelial lipase [10] or by lecithin-cholesterol acyltransferase (LCAT) secreted from the liver to catalyse the transfer of fatty acids, preferentially linoleate which is in sn-2 position of phosphatidylcholine, to free cholesterol in plasma for the formation of chole
- H2O + Phosphatidylcholine -> H+ + R Total 2 Position + 1-Nonadecanoylglycerophosphocholine, Sn1-Lpc (19:0) in the cytoplasm. Formation of 1-NoNADecanoylglycerophosphocholine, Sn1-Lpc (19:0) by Phospholipase A2 (EC 3.1.1.4), encoded by PLA2G6 or PLA2G2A or PLA2G6 or PLA2G3 or PLA2G4A or PLA2G12A or PLA2G5 or PLA2G2F or PLA2G4B or PLA2G4E. PMID 19570538, 18220755. Lysophopshatidyl-choline (LPC) is derived from polar surface phosphatidylcholine (PC) of lipoproteins or from cell membrane-derived PC as a result of phospholipase A2 (PLA2) [8,9]. There is also a phospholipase A1 (PLA1), which is able to cleave the sn-1 ester bond [10]. Appreciable amounts of LPC are either formed in plasma by endothelial lipase [10] or by lecithin-cholesterol acyltransferase (LCAT) secreted from the liver to catalyse the transfer of fatty acids, preferentially linoleate which is in sn-2 position of phosphatidylcholine, to free cholesterol in plasma for the formation of chole
- H2O + Phosphatidylcholine -> H+ + R Total 2 Position + 1-Eicosenoylglycerophosphocholine (Delta 11) ,Sn1-Lpc (20:1) in the cytoplasm. Formation of 1-Eicosenoylglycerophosphocholine (Delta 11) , Sn1-Lpc (20:1) by Phospholipase A2 (EC 3.1.1.4), encoded by PLA2G6 or PLA2G2A or PLA2G6 or PLA2G3 or PLA2G4A or PLA2G12A or PLA2G5 or PLA2G2F or PLA2G4B or PLA2G4E. PMID 19570538, 18220755. Lysophopshatidyl-choline (LPC) is derived from polar surface phosphatidylcholine (PC) of lipoproteins or from cell membrane-derived PC as a result of phospholipase A2 (PLA2) [8,9]. There is also a phospholipase A1 (PLA1), which is able to cleave the sn-1 ester bond [10]. Appreciable amounts of LPC are either formed in plasma by endothelial lipase [10] or by lecithin-cholesterol acyltransferase (LCAT) secreted from the liver to catalyse the transfer of fatty acids, preferentially linoleate which is in sn-2 position of phosphatidylcholine, to free cholesterol in plasma for the formation of chole
- H2O + Phosphatidylcholine -> H+ + R Total 2 Position + 1-Eicosatetraenoylglycerophosphocholine (Delta 8, 11, 14, 17), Sn1-Lpc (20:4) in the cytoplasm. Formation of 1-Eicosatetraenoylglycerophosphocholine (Delta 8, 11, 14, 17), Sn1-Lpc (20:4) by Phospholipase A2 (EC 3.1.1.4), encoded by PLA2G6 or PLA2G2A or PLA2G6 or PLA2G3 or PLA2G4A or PLA2G12A or PLA2G5 or PLA2G2F or PLA2G4B or PLA2G4E. PMID 19570538, 18220755. Lysophopshatidyl-choline (LPC) is derived from polar surface phosphatidylcholine (PC) of lipoproteins or from cell membrane-derived PC as a result of phospholipase A2 (PLA2) [8,9]. There is also a phospholipase A1 (PLA1), which is able to cleave the sn-1 ester bond [10]. Appreciable amounts of LPC are either formed in plasma by endothelial lipase [10] or by lecithin-cholesterol acyltransferase (LCAT) secreted from the liver to catalyse the transfer of fatty acids, preferentially linoleate which is in sn-2 position of phosphatidylcholine, to free cholesterol in plasma for the formation of chole
- H2O + Phosphatidylcholine -> H+ + R Total 2 Position + 1-Eicosapentenoylglycerophosphocholine (Delta 5, 8, 11, 14, 17), Sn1-Lpc (20:5) in the cytoplasm. Formation of 1-Eicosapentenoylglycerophosphocholine (Delta 5, 8, 11, 14, 17), Sn1-Lpc (20:5) by Phospholipase A2 (EC 3.1.1.4), encoded by PLA2G6 or PLA2G2A or PLA2G6 or PLA2G3 or PLA2G4A or PLA2G12A or PLA2G5 or PLA2G2F or PLA2G4B or PLA2G4E. PMID 19570538, 18220755. Lysophopshatidyl-choline (LPC) is derived from polar surface phosphatidylcholine (PC) of lipoproteins or from cell membrane-derived PC as a result of phospholipase A2 (PLA2) [8,9]. There is also a phospholipase A1 (PLA1), which is able to cleave the sn-1 ester bond [10]. Appreciable amounts of LPC are either formed in plasma by endothelial lipase [10] or by lecithin-cholesterol acyltransferase (LCAT) secreted from the liver to catalyse the transfer of fatty acids, preferentially linoleate which is in sn-2 position of phosphatidylcholine, to free cholesterol in plasma for the formation of chole
- H2O + Phosphatidylcholine -> H+ + R Total 2 Position + 1-Docosatetraenoylglycerophosphocholine (Delta 7, 10, 13, 16), Sn1-Lpc (22:4) in the cytoplasm. Formation of 1-Docosatetraenoylglycerophosphocholine (Delta 7, 10, 13, 16), Sn1-Lpc (22:4) by Phospholipase A2 (EC 3.1.1.4), encoded by PLA2G6 or PLA2G2A or PLA2G6 or PLA2G3 or PLA2G4A or PLA2G12A or PLA2G5 or PLA2G2F or PLA2G4B or PLA2G4E. PMID 19570538, 18220755. Lysophopshatidyl-choline (LPC) is derived from polar surface phosphatidylcholine (PC) of lipoproteins or from cell membrane-derived PC as a result of phospholipase A2 (PLA2) [8,9]. There is also a phospholipase A1 (PLA1), which is able to cleave the sn-1 ester bond [10]. Appreciable amounts of LPC are either formed in plasma by endothelial lipase [10] or by lecithin-cholesterol acyltransferase (LCAT) secreted from the liver to catalyse the transfer of fatty acids, preferentially linoleate which is in sn-2 position of phosphatidylcholine, to free cholesterol in plasma for the formation of chole
- H2O + Phosphatidylcholine -> H+ + R Total 2 Position + 1-Docosapentenoylglycerophosphocholine (Delta 7, 10, 13, 16, 19), Sn1-Lpc (22:5)-W3 in the cytoplasm. Formation of 1-Docosapentenoylglycerophosphocholine (Delta 7, 10, 13, 16, 19), Sn1-Lpc (22:5)-W3 by Phospholipase A2 (EC 3.1.1.4), encoded by PLA2G6 or PLA2G2A or PLA2G6 or PLA2G3 or PLA2G4A or PLA2G12A or PLA2G5 or PLA2G2F or PLA2G4B or PLA2G4E. PMID 19570538, 18220755. Lysophopshatidyl-choline (LPC) is derived from polar surface phosphatidylcholine (PC) of lipoproteins or from cell membrane-derived PC as a result of phospholipase A2 (PLA2) [8,9]. There is also a phospholipase A1 (PLA1), which is able to cleave the sn-1 ester bond [10]. Appreciable amounts of LPC are either formed in plasma by endothelial lipase [10] or by lecithin-cholesterol acyltransferase (LCAT) secreted from the liver to catalyse the transfer of fatty acids, preferentially linoleate which is in sn-2 position of phosphatidylcholine, to free cholesterol in plasma for the formation of chole
- H2O + Phosphatidylcholine -> H+ + R Total 2 Position + 1-Docosapentenoylglycerophosphocholine (Delta 4, 7, 10, 13, 16), Sn1-Lpc (22:5)-W6 in the cytoplasm. Formation of 1-Docosapentenoylglycerophosphocholine (Delta 4, 7, 10, 13, 16), Sn1-Lpc (22:5)-W6 by Phospholipase A2 (EC 3.1.1.4), encoded by PLA2G6 or PLA2G2A or PLA2G6 or PLA2G3 or PLA2G4A or PLA2G12A or PLA2G5 or PLA2G2F or PLA2G4B or PLA2G4E. PMID 19570538, 18220755. Lysophopshatidyl-choline (LPC) is derived from polar surface phosphatidylcholine (PC) of lipoproteins or from cell membrane-derived PC as a result of phospholipase A2 (PLA2) [8,9]. There is also a phospholipase A1 (PLA1), which is able to cleave the sn-1 ester bond [10]. Appreciable amounts of LPC are either formed in plasma by endothelial lipase [10] or by lecithin-cholesterol acyltransferase (LCAT) secreted from the liver to catalyse the transfer of fatty acids, preferentially linoleate which is in sn-2 position of phosphatidylcholine, to free cholesterol in plasma for the formation of chole
- H2O + Phosphatidylcholine -> H+ + R Total 2 Position + 1-Docosahexenoylglycerophosphocholine (Delta 4, 7, 10, 13, 16, 19), Sn1-Lpc (22:6) in the cytoplasm. Formation of 1-Docosahexenoylglycerophosphocholine (Delta 4, 7, 10, 13, 16, 19), Sn1-Lpc (22:6) by Phospholipase A2 (EC 3.1.1.4), encoded by PLA2G6 or PLA2G2A or PLA2G6 or PLA2G3 or PLA2G4A or PLA2G12A or PLA2G5 or PLA2G2F or PLA2G4B or PLA2G4E. PMID 19570538, 18220755. Lysophopshatidyl-choline (LPC) is derived from polar surface phosphatidylcholine (PC) of lipoproteins or from cell membrane-derived PC as a result of phospholipase A2 (PLA2) [8,9]. There is also a phospholipase A1 (PLA1), which is able to cleave the sn-1 ester bond [10]. Appreciable amounts of LPC are either formed in plasma by endothelial lipase [10] or by lecithin-cholesterol acyltransferase (LCAT) secreted from the liver to catalyse the transfer of fatty acids, preferentially linoleate which is in sn-2 position of phosphatidylcholine, to free cholesterol in plasma for the formation of chole
- H2O + Phosphatidylcholine -> H+ + R Total 2 Position + 1-Dihomo-Linolenoylglycerophosphocholine (20:3, Delta 8, 11, 14), Lysopc A C20:3 in the cytoplasm. Formation of 1-Dihomo-Linolenoylglycerophosphocholine (20:3, Delta 8, 11, 14), Lysopc A C20:3 by Phospholipase A2 (EC 3.1.1.4), encoded by PLA2G6 or PLA2G2A or PLA2G6 or PLA2G3 or PLA2G4A or PLA2G12A or PLA2G5 or PLA2G2F or PLA2G4B or PLA2G4E. PMID 19570538, 18220755. Lysophopshatidyl-choline (LPC) is derived from polar surface phosphatidylcholine (PC) of lipoproteins or from cell membrane-derived PC as a result of phospholipase A2 (PLA2) [8,9]. There is also a phospholipase A1 (PLA1), which is able to cleave the sn-1 ester bond [10]. Appreciable amounts of LPC are either formed in plasma by endothelial lipase [10] or by lecithin-cholesterol acyltransferase (LCAT) secreted from the liver to catalyse the transfer of fatty acids, preferentially linoleate which is in sn-2 position of phosphatidylcholine, to free cholesterol in plasma for the formation of chole
- H2O + Phosphatidylcholine -> H+ + R Total 2 Position + 1-Lignocericylglycerophosphocholine (24:0), Lysopc A C24 in the cytoplasm. Formation of 1-Lignocericylglycerophosphocholine (24:0), Lysopc A C24 by Phospholipase A2 (EC 3.1.1.4), encoded by PLA2G6 or PLA2G2A or PLA2G6 or PLA2G3 or PLA2G4A or PLA2G12A or PLA2G5 or PLA2G2F or PLA2G4B or PLA2G4E. PMID 19570538, 18220755. Lysophopshatidyl-choline (LPC) is derived from polar surface phosphatidylcholine (PC) of lipoproteins or from cell membrane-derived PC as a result of phospholipase A2 (PLA2) [8,9]. There is also a phospholipase A1 (PLA1), which is able to cleave the sn-1 ester bond [10]. Appreciable amounts of LPC are either formed in plasma by endothelial lipase [10] or by lecithin-cholesterol acyltransferase (LCAT) secreted from the liver to catalyse the transfer of fatty acids, preferentially linoleate which is in sn-2 position of phosphatidylcholine, to free cholesterol in plasma for the formation of chole
- H2O + Phosphatidylcholine -> H+ + R Total 2 Position + Lysopc A C26:1 (Delta 5) in the cytoplasm. Formation of Lysopc A C26:1 (Delta 5) by Phospholipase A2 (EC 3.1.1.4), encoded by PLA2G6 or PLA2G2A or PLA2G6 or PLA2G3 or PLA2G4A or PLA2G12A or PLA2G5 or PLA2G2F or PLA2G4B or PLA2G4E. PMID 19570538, 18220755. Lysophopshatidyl-choline (LPC) is derived from polar surface phosphatidylcholine (PC) of lipoproteins or from cell membrane-derived PC as a result of phospholipase A2 (PLA2) [8,9]. There is also a phospholipase A1 (PLA1), which is able to cleave the sn-1 ester bond [10]. Appreciable amounts of LPC are either formed in plasma by endothelial lipase [10] or by lecithin-cholesterol acyltransferase (LCAT) secreted from the liver to catalyse the transfer of fatty acids, preferentially linoleate which is in sn-2 position of phosphatidylcholine, to free cholesterol in plasma for the formation of chole
- H2O + Phosphatidylcholine -> H+ + R Total 2 Position + Lysopc A C28:1 (Delta 5) in the cytoplasm. Formation of Lysopc A C28:1 (Delta 5) by Phospholipase A2 (EC 3.1.1.4), encoded by PLA2G6 or PLA2G2A or PLA2G6 or PLA2G3 or PLA2G4A or PLA2G12A or PLA2G5 or PLA2G2F or PLA2G4B or PLA2G4E. PMID 19570538, 18220755. Lysophopshatidyl-choline (LPC) is derived from polar surface phosphatidylcholine (PC) of lipoproteins or from cell membrane-derived PC as a result of phospholipase A2 (PLA2) [8,9]. There is also a phospholipase A1 (PLA1), which is able to cleave the sn-1 ester bond [10]. Appreciable amounts of LPC are either formed in plasma by endothelial lipase [10] or by lecithin-cholesterol acyltransferase (LCAT) secreted from the liver to catalyse the transfer of fatty acids, preferentially linoleate which is in sn-2 position of phosphatidylcholine, to free cholesterol in plasma for the formation of chole
- H2O + Phosphatidylcholine -> H+ + R Total 2 Position + Lysopc A C28:0 in the cytoplasm. Formation of Lysopc A C28:0 by Phospholipase A2 (EC 3.1.1.4), encoded by PLA2G6 or PLA2G2A or PLA2G6 or PLA2G3 or PLA2G4A or PLA2G12A or PLA2G5 or PLA2G2F or PLA2G4B or PLA2G4E. PMID 19570538, 18220755. Lysophopshatidyl-choline (LPC) is derived from polar surface phosphatidylcholine (PC) of lipoproteins or from cell membrane-derived PC as a result of phospholipase A2 (PLA2) [8,9]. There is also a phospholipase A1 (PLA1), which is able to cleave the sn-1 ester bond [10]. Appreciable amounts of LPC are either formed in plasma by endothelial lipase [10] or by lecithin-cholesterol acyltransferase (LCAT) secreted from the liver to catalyse the transfer of fatty acids, preferentially linoleate which is in sn-2 position of phosphatidylcholine, to free cholesterol in plasma for the formation of chole
- H2O + Phosphatidylcholine -> H+ + R Total 2 Position + 1-Docosahexaenoylglycerophosphocholine in the cytoplasm. Formation of 1-Docosahexaenoylglycerophosphocholine by Phospholipase A2 (EC 3.1.1.4), encoded by PLA2G6 or PLA2G2A or PLA2G6 or PLA2G3 or PLA2G4A or PLA2G12A or PLA2G5 or PLA2G2F or PLA2G4B or PLA2G4E. PMID 19570538, 18220755. Lysophopshatidyl-choline (LPC) is derived from polar surface phosphatidylcholine (PC) of lipoproteins or from cell membrane-derived PC as a result of phospholipase A2 (PLA2) [8,9]. There is also a phospholipase A1 (PLA1), which is able to cleave the sn-1 ester bond [10]. Appreciable amounts of LPC are either formed in plasma by endothelial lipase [10] or by lecithin-cholesterol acyltransferase (LCAT) secreted from the liver to catalyse the transfer of fatty acids, preferentially linoleate which is in sn-2 position of phosphatidylcholine, to free cholesterol in plasma for the formation of chole
- H2O + Phosphatidylcholine -> H+ + R Total 2 Position + 1-Eicosadienoylglycerophosphocholine (Delta 11,14) in the cytoplasm. Formation of 1-Eicosadienoylglycerophosphocholine (Delta 11, 14) by Phospholipase A2 (EC 3.1.1.4), encoded by PLA2G6 or PLA2G2A or PLA2G6 or PLA2G3 or PLA2G4A or PLA2G12A or PLA2G5 or PLA2G2F or PLA2G4B or PLA2G4E. PMID 19570538, 18220755. Lysophopshatidyl-choline (LPC) is derived from polar surface phosphatidylcholine (PC) of lipoproteins or from cell membrane-derived PC as a result of phospholipase A2 (PLA2) [8,9]. There is also a phospholipase A1 (PLA1), which is able to cleave the sn-1 ester bond [10]. Appreciable amounts of LPC are either formed in plasma by endothelial lipase [10] or by lecithin-cholesterol acyltransferase (LCAT) secreted from the liver to catalyse the transfer of fatty acids, preferentially linoleate which is in sn-2 position of phosphatidylcholine, to free cholesterol in plasma for the formation of chole
- H2O + Phosphatidylcholine -> H+ + R Total 2 Position + 1-Eicosatrienoylglycerophosphocholine (Delta 11, 14, 17) in the cytoplasm. Formation of 1-Eicosatrienoylglycerophosphocholine (Delta 11, 14, 17) by Phospholipase A2 (EC 3.1.1.4), encoded by PLA2G6 or PLA2G2A or PLA2G6 or PLA2G3 or PLA2G4A or PLA2G12A or PLA2G5 or PLA2G2F or PLA2G4B or PLA2G4E. PMID 19570538, 18220755. Lysophopshatidyl-choline (LPC) is derived from polar surface phosphatidylcholine (PC) of lipoproteins or from cell membrane-derived PC as a result of phospholipase A2 (PLA2) [8,9]. There is also a phospholipase A1 (PLA1), which is able to cleave the sn-1 ester bond [10]. Appreciable amounts of LPC are either formed in plasma by endothelial lipase [10] or by lecithin-cholesterol acyltransferase (LCAT) secreted from the liver to catalyse the transfer of fatty acids, preferentially linoleate which is in sn-2 position of phosphatidylcholine, to free cholesterol in plasma for the formation of chole
- H2O + Phosphatidylcholine -> H+ + R Total 2 Position + 1-Heptadecanoylglycerophosphocholine in the cytoplasm. Formation of 1-Heptadecanoylglycerophosphocholine by Phospholipase A2 (EC 3.1.1.4), encoded by PLA2G6 or PLA2G2A or PLA2G6 or PLA2G3 or PLA2G4A or PLA2G12A or PLA2G5 or PLA2G2F or PLA2G4B or PLA2G4E. PMID 19570538, 18220755. Lysophopshatidyl-choline (LPC) is derived from polar surface phosphatidylcholine (PC) of lipoproteins or from cell membrane-derived PC as a result of phospholipase A2 (PLA2) [8,9]. There is also a phospholipase A1 (PLA1), which is able to cleave the sn-1 ester bond [10]. Appreciable amounts of LPC are either formed in plasma by endothelial lipase [10] or by lecithin-cholesterol acyltransferase (LCAT) secreted from the liver to catalyse the transfer of fatty acids, preferentially linoleate which is in sn-2 position of phosphatidylcholine, to free cholesterol in plasma for the formation of chole
- H2O + Phosphatidylcholine -> H+ + R Total 2 Position + 1-Linoleoylglycerophosphocholine (Delta 9,12) in the cytoplasm. Formation of 1-Linoleoylglycerophosphocholine (Delta 9, 12) by Phospholipase A2 (EC 3.1.1.4), encoded by PLA2G6 or PLA2G2A or PLA2G6 or PLA2G3 or PLA2G4A or PLA2G12A or PLA2G5 or PLA2G2F or PLA2G4B or PLA2G4E. PMID 19570538, 18220755. Lysophopshatidyl-choline (LPC) is derived from polar surface phosphatidylcholine (PC) of lipoproteins or from cell membrane-derived PC as a result of phospholipase A2 (PLA2) [8,9]. There is also a phospholipase A1 (PLA1), which is able to cleave the sn-1 ester bond [10]. Appreciable amounts of LPC are either formed in plasma by endothelial lipase [10] or by lecithin-cholesterol acyltransferase (LCAT) secreted from the liver to catalyse the transfer of fatty acids, preferentially linoleate which is in sn-2 position of phosphatidylcholine, to free cholesterol in plasma for the formation of chole
- 2 Phosphatidylcholine + 2 Cholesterol + 5 Triglyceride + 0.2 ApoB100 + 0.2 ApoC1 + 0.2 ApoC2 + 0.2 ApoC3 -> Very Low Density Lipoprotein in the cytoplasm. Formation of VLDL, no gene assigned.
- Very Low Density Lipoprotein [cytoplasm] -> Very Low Density Lipoprotein [extracellular]. Secretion of VLDL, no gene assigned.
- 5 H2O + Very Low Density Lipoprotein -> 2 Cholesterol + 2 Phosphatidylcholine + 5 R Total + 5 R Total 2 Position + 5 R Total 3 Position + 5 Glycerol + 0.2 ApoB100 + 0.2 ApoC1 + 0.2 ApoC2 + 0.2 ApoC3 in the extracellular. Degradation of VLDL, no gene assigned.
- 4 Cholesterol + 4 Triglyceride + 0.5 ApoB100 + 0.5 ApoE -> Intermediate Density Lipoprotein in the extracellular. Formation of IDL, no gene assigned.
- 4 H2O + Intermediate Density Lipoprotein -> 4 Cholesterol + 4 R Total + 4 R Total 2 Position + 4 R Total 3 Position + 4 Glycerol + 0.5 ApoB100 + 0.5 ApoE in the extracellular. Degradation of IDL, no gene assigned.
- 5 Cholesterol + 2 Phosphatidylcholine + Triglyceride + 2 ApoB100 -> Low Density Lipoprotein in the extracellular. Formation of LDL, no gene assigned.
- H2O + Low Density Lipoprotein -> 5 Cholesterol + 2 Phosphatidylcholine + R Total + R Total 2 Position + R Total 3 Position + Glycerol + 2 ApoB100 in the extracellular. Degradation of LDL, no gene assigned.
- 2 Cholesterol + 2 Phosphatidylcholine + Triglyceride + Apoa1 + ApoC1 + ApoC2 + ApoC3 + ApoE -> High Density Lipoprotein in the extracellular. Formation of HDL, no gene assigned.
- H2O + High Density Lipoprotein -> 2 Cholesterol + 2 Phosphatidylcholine + R Total + R Total 2 Position + R Total 3 Position + Glycerol + Apoa1 + ApoC1 + ApoC2 + ApoC3 + ApoE in the extracellular. Degradation of HDL, no gene assigned.
- H2O + Phosphatidylcholine -> H+ + 1-Acyl-Sn-Glycero-3-Phosphocholine + R Total 2 Position in the extracellular. Phospholipase A2 (EC 3.1.1.4), encoded by PLA2G5 or PLA2G1B or PLA2G12A or PLA2G2F or PLA2G2D or PLA2G2A or PLA2G10 or PLA2G2E. PMID 10455175, 10681567, 11031251, 11112443, 8300559, 9188469, 9272153, 9886417. phosphatidyl choline degradation NJ
- H2O + Phosphatidylcholine -> H+ + Choline + Phosphatidate-Ld-Pc-Pool in the cytoplasm. Phospholipase D (EC 3.1.4.4), encoded by PLD1 or PLD3 or PLD2 or PLD4 or PLD6. PMID 10425394, 10818442, 1869526.
- H2O + Phosphatidate-Ld-Pc-Pool -> Orthophosphate + 1,2-Diacylglycerol-Ld-Pc-Pool in the cytoplasm. Phosphatidate Phosphatase (EC 3.1.3.4), encoded by PLPP1 or LPIN2 or PLPPR2 or PLPPR4 or PLPPR3 or LPIN3 or LPIN1 or PLPP2 or PLPP5 or PLPP3 or PLPP4. PMID 8403799, 9370313.